modelPP_HSA (edkerk/pcSecYeastSpecies): Reactions with no subsystem (part 81 of 129)
Organism: Komagataella phaffii GS115
18092 reactions and 849 genes.

reaction | equation | compartment | EC | gene rule | PMID
PAS_chr4_0021_COPII_TransM_ERGL1B_sec_Sec12p_Sar1p_Shl23p_Lst1p_Bet1p_Bos1p_complex: PAS_chr4_0021_M8_COPII_TransM_ERGL1B_sec_Sec12p_Sar1p_Shl23p_Lst1p_Bet1p_Bos1p_complex Pre budding complex forming for soluble proteins | H2O + GTP + PAS_chr4_0021_M8 => Phosphate + H+ + GDP + PAS_chr4_0021_M8_COP_coated | endoplasmic reticulum | - | - | -
PAS_chr4_0021_misfold_ERAD_sec_Kar2p_complex: PAS chr4 0021 M9 ERAD misfold sec Kar2p complex | 14 ATP + 14 H2O + PAS_chr4_0021_M9 => 14 ADP + 14 Phosphate + 14 H+ + PAS_chr4_0021_M9_misf | endoplasmic reticulum | - | - | -
PAS_chr4_0021_ERAD2B: PAS chr4 0021 M9 ERAD2B | PAS_chr4_0021_M9_misf => PAS_chr4_0021_M9_misf_G1 | endoplasmic reticulum | - | - | -
PAS_chr4_0021_ERAD3A_sec_Mns1p_complex: PAS_chr4_0021_M9_ER demanosylation_s_ERAD3A_sec_Mns1p_complex | H2O + PAS_chr4_0021_M9_misf_G1 => D-Mannose + PAS_chr4_0021_M9_misf_G2 | endoplasmic reticulum | - | - | -
PAS_chr4_0021_ERAD4A_sec_Mnl1p_Pdi1p_complex: PAS_chr4_0021_M9_ERNG_FL_NG_Htm1p_Pdi1P complex ER demanosylation | H2O + PAS_chr4_0021_M9_misf_G2 => D-Mannose + PAS_chr4_0021_M9_misf_G3 | endoplasmic reticulum | - | - | -
PAS_chr4_0021_ERAD5B: PAS chr4 0021 M9 GPImisfoldII | PAS_chr4_0021_M9_misf_G3 => PAS_chr4_0021_M9_misf_G4 | endoplasmic reticulum | - | - | -
PAS_chr4_0021_ERADL_sec_Ubc6p_Ubc7p_Yos9p_Hrd1p_Hrd3p_Der1p_Usa1p_complex: PAS_chr4_0021_M9_Survaliancecplx formation of misfoled protein_Yos9p_Hrd3p_Hrd1p_Usa1p_Der1p | PAS_chr4_0021_M9_misf_G4 => PAS_chr4_0021_M9_misf_G5 | endoplasmic reticulum | - | - | -
PAS_chr4_0021_cycle_accumulation: PAS chr4 0021 M9 cycle accumulation | PAS_chr4_0021_M9_misf => PAS_chr4_0021_M9_misf2 | endoplasmic reticulum | - | - | -
PAS_chr4_0021_cycle_accumulation_sec_acc_Kar2p_complex: PAS chr4 0021 M9 cycle accumulation sec acc kar2p complex | 140 ATP + 140 H2O + PAS_chr4_0021_M9_misf2 => 140 ADP + 140 Phosphate + 140 H+ + PAS_chr4_0021_M9_misfolding_acc | endoplasmic reticulum | - | - | -
PAS_chr4_0023_folding_c: PAS_chr4_0023 folding into c | PAS_chr4_0023_peptide => PAS_chr4_0023_folding | cytoplasm | - | - | -
PAS_chr4_0023_misfold_c: PAS_chr4_0023 Misfolding | PAS_chr4_0023_folding => PAS_chr4_0023_misfolding | cytoplasm | - | - | -
PAS_chr4_0023_degradation_misfolding_c: PAS_chr4_0023 Misfolding | PAS_chr4_0023_misfolding => PAS_chr4_0023_subunit | cytoplasm | - | - | -
r_PAS_chr4_0023_subunit_degradation | 386 H2O + 386 ATP + PAS_chr4_0023_subunit => 386 H+ + 386 Phosphate + 11 L-Glutamine + 22 L-Glutamate + 386 ADP + 3 L-Methionine + 23 L-Serine + 16 L-Alanine + 18 L-Aspartate + 18 Glycine + 16 L-Asparagine + 12 L-Arginine + 2 L-Tryptophan + 14 L-Phenylalanine + 18 L-Lysine + 10 L-Tyrosine + 15 L-Threonine + 4 L-Cysteine + 26 L-Leucine + 10 L-Histidine + 30 L-Valine + 9 L-Proline + 21 L-Isoleucine | cytoplasm | - | - | -
PAS_chr4_0043_folding_c: PAS_chr4_0043 folding into c | PAS_chr4_0043_peptide => PAS_chr4_0043_folding | cytoplasm | - | - | -
PAS_chr4_0043_misfold_c: PAS_chr4_0043 Misfolding | PAS_chr4_0043_folding => PAS_chr4_0043_misfolding | cytoplasm | - | - | -
PAS_chr4_0043_degradation_misfolding_c: PAS_chr4_0043 Misfolding | PAS_chr4_0043_misfolding => PAS_chr4_0043_subunit | cytoplasm | - | - | -
r_PAS_chr4_0043_subunit_degradation | 651 H2O + 651 ATP + PAS_chr4_0043_subunit => 651 H+ + 651 Phosphate + 11 L-Glutamine + 33 L-Glutamate + 651 ADP + 7 L-Methionine + 20 L-Serine + 48 L-Alanine + 25 L-Aspartate + 48 Glycine + 33 L-Asparagine + 16 L-Arginine + 6 L-Tryptophan + 21 L-Phenylalanine + 33 L-Lysine + 16 L-Tyrosine + 31 L-Threonine + 4 L-Cysteine + 39 L-Leucine + 8 L-Histidine + 40 L-Valine + 23 L-Proline + 40 L-Isoleucine | cytoplasm | - | - | -
PAS_chr4_0050_folding_c: PAS_chr4_0050 folding into c | PAS_chr4_0050_peptide => PAS_chr4_0050_folding | cytoplasm | - | - | -
PAS_chr4_0050_misfold_c: PAS_chr4_0050 Misfolding | PAS_chr4_0050_folding => PAS_chr4_0050_misfolding | cytoplasm | - | - | -
PAS_chr4_0050_degradation_misfolding_c: PAS_chr4_0050 Misfolding | PAS_chr4_0050_misfolding => PAS_chr4_0050_subunit | cytoplasm | - | - | -
r_PAS_chr4_0050_subunit_degradation | 366 H2O + 366 ATP + PAS_chr4_0050_subunit => 366 H+ + 366 Phosphate + 14 L-Glutamine + 25 L-Glutamate + 366 ADP + 5 L-Methionine + 17 L-Serine + 23 L-Alanine + 18 L-Aspartate + 8 Glycine + 15 L-Asparagine + 16 L-Arginine + 2 L-Tryptophan + 12 L-Phenylalanine + 20 L-Lysine + 12 L-Tyrosine + 12 L-Threonine + 2 L-Cysteine + 26 L-Leucine + 3 L-Histidine + 19 L-Valine + 16 L-Proline + 18 L-Isoleucine | cytoplasm | - | - | -
PAS_chr4_0052_Post_translation_PSTA_sec_RAC_complex | PAS_chr4_0052_peptide => PAS_chr4_0052_translocate_1 | cytoplasm | - | - | -
PAS_chr4_0052_Post_translation_PSTA_sec_Ssa1_Ydj1_Snl1_complex | H2O + ATP + PAS_chr4_0052_translocate_1 => H+ + Phosphate + ADP + PAS_chr4_0052_translocate_2 | cytoplasm | - | - | -
PAS_chr4_0052_Post_translation_PSTA_sec_SEC61SEC63C_complex | PAS_chr4_0052_translocate_2 => PAS_chr4_0052_translocate_3 | cytoplasm | - | - | -
PAS_chr4_0052_ERNG_NG_sec_OSTC_complex: PAS_chr4_0052_ERNG_NG_OSTC_complex ER N-glycosylation | 3 (Glc)3(GlcNAc)2(Man)9(PP-Dol)1 + PAS_chr4_0052 => 3 Dolichyl phosphate + PAS_chr4_0052_G3M9 | endoplasmic reticulum | - | - | -
PAS_chr4_0052_ERNG_FLI_NG_sec_Cwh41p_complex: PAS_chr4_0052_ERNG_FLI_NG_Cwh41p_complex ER Glycan trimming I | 3 H2O + PAS_chr4_0052_G3M9 => 3 D-Glucose + PAS_chr4_0052_G2M9 | endoplasmic reticulum | - | - | -
PAS_chr4_0052_ERNG_FLII_NG_sec_Rot2p_complex: PAS_chr4_0052_ERNG_FLII_NG_Rot2p_complex ER Glycan trimming II | 3 H2O + PAS_chr4_0052_G2M9 => 3 D-Glucose + PAS_chr4_0052_G1M9 | endoplasmic reticulum | - | - | -
PAS_chr4_0052_ERNG_FLIII_NG_sec_Rot2p_complex: PAS_chr4_0052_ERNG_FLIII_NG_Rot2p_complex ER Glycan trimming III | 3 H2O + PAS_chr4_0052_G1M9 => 3 D-Glucose + PAS_chr4_0052_M9 | endoplasmic reticulum | - | - | -
PAS_chr4_0052_ERNG_FLIV_NG_sec_Mns1p_complex: PAS_chr4_0052_ERNG_FLIV_NG_Mns1p_complex ER demanosylation I | 3 H2O + PAS_chr4_0052_M9 => 3 D-Mannose + PAS_chr4_0052_M8 | endoplasmic reticulum | - | - | -
PAS_chr4_0052_COPII_TransM_ERGL1B_sec_Sec12p_Sar1p_Sec23p_Sec24p_Bet1p_Bos1p_complex: PAS_chr4_0052_M8_COPII_TransM_ERGL1B_sec_Sec12p_Sar1p_Sec23p_Sec24p_Bet1p_Bos1p_complex Pre budding complex forming for soluble proteins | H2O + GTP + PAS_chr4_0052_M8 => Phosphate + H+ + GDP + PAS_chr4_0052_M8_COP_coated | endoplasmic reticulum | - | - | -
PAS_chr4_0052_COPII_TransM_ERGL1B_sec_Sec12p_Sar1p_Shl23p_Lst1p_Bet1p_Bos1p_complex: PAS_chr4_0052_M8_COPII_TransM_ERGL1B_sec_Sec12p_Sar1p_Shl23p_Lst1p_Bet1p_Bos1p_complex Pre budding complex forming for soluble proteins | H2O + GTP + PAS_chr4_0052_M8 => Phosphate + H+ + GDP + PAS_chr4_0052_M8_COP_coated | endoplasmic reticulum | - | - | -
PAS_chr4_0052_misfold_ERAD_sec_Kar2p_complex: PAS chr4 0052 M9 ERAD misfold sec Kar2p complex | 11 ATP + 11 H2O + PAS_chr4_0052_M9 => 11 ADP + 11 Phosphate + 11 H+ + PAS_chr4_0052_M9_misf | endoplasmic reticulum | - | - | -
PAS_chr4_0052_ERAD2B: PAS chr4 0052 M9 ERAD2B | PAS_chr4_0052_M9_misf => PAS_chr4_0052_M9_misf_G1 | endoplasmic reticulum | - | - | -
PAS_chr4_0052_ERAD3A_sec_Mns1p_complex: PAS_chr4_0052_M9_ER demanosylation_s_ERAD3A_sec_Mns1p_complex | 3 H2O + PAS_chr4_0052_M9_misf_G1 => 3 D-Mannose + PAS_chr4_0052_M9_misf_G2 | endoplasmic reticulum | - | - | -
PAS_chr4_0052_ERAD4A_sec_Mnl1p_Pdi1p_complex: PAS_chr4_0052_M9_ERNG_FL_NG_Htm1p_Pdi1P complex ER demanosylation | 3 H2O + PAS_chr4_0052_M9_misf_G2 => 3 D-Mannose + PAS_chr4_0052_M9_misf_G3 | endoplasmic reticulum | - | - | -
PAS_chr4_0052_ERAD5B: PAS chr4 0052 M9 GPImisfoldII | PAS_chr4_0052_M9_misf_G3 => PAS_chr4_0052_M9_misf_G4 | endoplasmic reticulum | - | - | -
PAS_chr4_0052_ERADM_sec_Ubc6p_Ubc7p_Hrd1p_Hrd3p_Der1p_complex: PAS chr4 0052 M9 sec Ubc6p Ubc7p Hrd1p Hrd3p Der1p complex | PAS_chr4_0052_M9_misf_G4 => PAS_chr4_0052_M9_misf_G5 | endoplasmic reticulum | - | - | -
PAS_chr4_0052_ERADM2_sec_Ubc6p_Ubc7p_Doa10p_complex: PAS chr4 0052 M9 ERADM2 sec Ubc6p Ubc7p Doa10p complex | PAS_chr4_0052_M9_misf_G4 => PAS_chr4_0052_M9_misf_G5 | endoplasmic reticulum | - | - | -
PAS_chr4_0052_cycle_accumulation: PAS chr4 0052 M9 cycle accumulation | PAS_chr4_0052_M9_misf => PAS_chr4_0052_M9_misf2 | endoplasmic reticulum | - | - | -
PAS_chr4_0052_cycle_accumulation_sec_acc_Kar2p_complex: PAS chr4 0052 M9 cycle accumulation sec acc kar2p complex | 110 ATP + 110 H2O + PAS_chr4_0052_M9_misf2 => 110 ADP + 110 Phosphate + 110 H+ + PAS_chr4_0052_M9_misfolding_acc | endoplasmic reticulum | - | - | -
PAS_chr4_0055_Post_translation_PSTA_sec_RAC_complex | PAS_chr4_0055_peptide => PAS_chr4_0055_translocate_1 | cytoplasm | - | - | -
PAS_chr4_0055_Post_translation_PSTA_sec_Ssa1_Ydj1_Snl1_complex | H2O + ATP + PAS_chr4_0055_translocate_1 => H+ + Phosphate + ADP + PAS_chr4_0055_translocate_2 | cytoplasm | - | - | -
PAS_chr4_0055_Post_translation_PSTA_sec_SEC61SEC63C_complex | PAS_chr4_0055_translocate_2 => PAS_chr4_0055_translocate_3 | cytoplasm | - | - | -
PAS_chr4_0060_folding_c: PAS_chr4_0060 folding into c | PAS_chr4_0060_peptide => PAS_chr4_0060_folding | cytoplasm | - | - | -
PAS_chr4_0060_misfold_c: PAS_chr4_0060 Misfolding | PAS_chr4_0060_folding => PAS_chr4_0060_misfolding | cytoplasm | - | - | -
PAS_chr4_0060_degradation_misfolding_c: PAS_chr4_0060 Misfolding | PAS_chr4_0060_misfolding => PAS_chr4_0060_subunit | cytoplasm | - | - | -
r_PAS_chr4_0060_subunit_degradation | 202 H2O + 202 ATP + PAS_chr4_0060_subunit => 202 H+ + 202 Phosphate + 6 L-Glutamine + 13 L-Glutamate + 202 ADP + 7 L-Methionine + 4 L-Serine + 5 L-Alanine + 7 L-Aspartate + 14 Glycine + 9 L-Asparagine + 6 L-Arginine + L-Tryptophan + 6 L-Phenylalanine + 13 L-Lysine + 6 L-Tyrosine + 6 L-Threonine + 3 L-Cysteine + 12 L-Leucine + 4 L-Histidine + 12 L-Valine + 7 L-Proline + 16 L-Isoleucine | cytoplasm | - | - | -
PAS_chr4_0063_Post_translation_PSTA_sec_RAC_complex | PAS_chr4_0063_peptide => PAS_chr4_0063_translocate_1 | cytoplasm | - | - | -
PAS_chr4_0063_Post_translation_PSTA_sec_Ssa1_Ydj1_Snl1_complex | H2O + ATP + PAS_chr4_0063_translocate_1 => H+ + Phosphate + ADP + PAS_chr4_0063_translocate_2 | cytoplasm | - | - | -
PAS_chr4_0063_Post_translation_PSTA_sec_SEC61SEC63C_complex | PAS_chr4_0063_translocate_2 => PAS_chr4_0063_translocate_3 | cytoplasm | - | - | -
PAS_chr4_0063_ERNG_NG_sec_OSTC_complex: PAS_chr4_0063_ERNG_NG_OSTC_complex ER N-glycosylation | (Glc)3(GlcNAc)2(Man)9(PP-Dol)1 + PAS_chr4_0063 => Dolichyl phosphate + PAS_chr4_0063_G3M9 | endoplasmic reticulum | - | - | -
PAS_chr4_0063_ERNG_FLI_NG_sec_Cwh41p_complex: PAS_chr4_0063_ERNG_FLI_NG_Cwh41p_complex ER Glycan trimming I | H2O + PAS_chr4_0063_G3M9 => D-Glucose + PAS_chr4_0063_G2M9 | endoplasmic reticulum | - | - | -
PAS_chr4_0063_ERNG_FLII_NG_sec_Rot2p_complex: PAS_chr4_0063_ERNG_FLII_NG_Rot2p_complex ER Glycan trimming II | H2O + PAS_chr4_0063_G2M9 => D-Glucose + PAS_chr4_0063_G1M9 | endoplasmic reticulum | - | - | -
PAS_chr4_0063_ERNG_FLIII_NG_sec_Rot2p_complex: PAS_chr4_0063_ERNG_FLIII_NG_Rot2p_complex ER Glycan trimming III | H2O + PAS_chr4_0063_G1M9 => D-Glucose + PAS_chr4_0063_M9 | endoplasmic reticulum | - | - | -
PAS_chr4_0063_ERNG_FLIV_NG_sec_Mns1p_complex: PAS_chr4_0063_ERNG_FLIV_NG_Mns1p_complex ER demanosylation I | H2O + PAS_chr4_0063_M9 => D-Mannose + PAS_chr4_0063_M8 | endoplasmic reticulum | - | - | -
PAS_chr4_0063_COPII_TransM_ERGL1B_sec_Sec12p_Sar1p_Sec23p_Sec24p_Bet1p_Bos1p_complex: PAS_chr4_0063_M8_COPII_TransM_ERGL1B_sec_Sec12p_Sar1p_Sec23p_Sec24p_Bet1p_Bos1p_complex Pre budding complex forming for soluble proteins | H2O + GTP + PAS_chr4_0063_M8 => Phosphate + H+ + GDP + PAS_chr4_0063_M8_COP_coated | endoplasmic reticulum | - | - | -
PAS_chr4_0063_COPII_TransM_ERGL1B_sec_Sec12p_Sar1p_Shl23p_Lst1p_Bet1p_Bos1p_complex: PAS_chr4_0063_M8_COPII_TransM_ERGL1B_sec_Sec12p_Sar1p_Shl23p_Lst1p_Bet1p_Bos1p_complex Pre budding complex forming for soluble proteins | H2O + GTP + PAS_chr4_0063_M8 => Phosphate + H+ + GDP + PAS_chr4_0063_M8_COP_coated | endoplasmic reticulum | - | - | -
PAS_chr4_0063_misfold_ERAD_sec_Kar2p_complex: PAS chr4 0063 M9 ERAD misfold sec Kar2p complex | 12 ATP + 12 H2O + PAS_chr4_0063_M9 => 12 ADP + 12 Phosphate + 12 H+ + PAS_chr4_0063_M9_misf | endoplasmic reticulum | - | - | -
PAS_chr4_0063_ERAD2B: PAS chr4 0063 M9 ERAD2B | PAS_chr4_0063_M9_misf => PAS_chr4_0063_M9_misf_G1 | endoplasmic reticulum | - | - | -
PAS_chr4_0063_ERAD3A_sec_Mns1p_complex: PAS_chr4_0063_M9_ER demanosylation_s_ERAD3A_sec_Mns1p_complex | H2O + PAS_chr4_0063_M9_misf_G1 => D-Mannose + PAS_chr4_0063_M9_misf_G2 | endoplasmic reticulum | - | - | -
PAS_chr4_0063_ERAD4A_sec_Mnl1p_Pdi1p_complex: PAS_chr4_0063_M9_ERNG_FL_NG_Htm1p_Pdi1P complex ER demanosylation | H2O + PAS_chr4_0063_M9_misf_G2 => D-Mannose + PAS_chr4_0063_M9_misf_G3 | endoplasmic reticulum | - | - | -
PAS_chr4_0063_ERAD5B: PAS chr4 0063 M9 GPImisfoldII | PAS_chr4_0063_M9_misf_G3 => PAS_chr4_0063_M9_misf_G4 | endoplasmic reticulum | - | - | -
PAS_chr4_0063_ERADM_sec_Ubc6p_Ubc7p_Hrd1p_Hrd3p_Der1p_complex: PAS chr4 0063 M9 sec Ubc6p Ubc7p Hrd1p Hrd3p Der1p complex | PAS_chr4_0063_M9_misf_G4 => PAS_chr4_0063_M9_misf_G5 | endoplasmic reticulum | - | - | -
PAS_chr4_0063_ERADM2_sec_Ubc6p_Ubc7p_Doa10p_complex: PAS chr4 0063 M9 ERADM2 sec Ubc6p Ubc7p Doa10p complex | PAS_chr4_0063_M9_misf_G4 => PAS_chr4_0063_M9_misf_G5 | endoplasmic reticulum | - | - | -
PAS_chr4_0063_cycle_accumulation: PAS chr4 0063 M9 cycle accumulation | PAS_chr4_0063_M9_misf => PAS_chr4_0063_M9_misf2 | endoplasmic reticulum | - | - | -
PAS_chr4_0063_cycle_accumulation_sec_acc_Kar2p_complex: PAS chr4 0063 M9 cycle accumulation sec acc kar2p complex | 120 ATP + 120 H2O + PAS_chr4_0063_M9_misf2 => 120 ADP + 120 Phosphate + 120 H+ + PAS_chr4_0063_M9_misfolding_acc | endoplasmic reticulum | - | - | -
PAS_chr4_0065_folding_c: PAS_chr4_0065 folding into c | PAS_chr4_0065_peptide => PAS_chr4_0065_folding | cytoplasm | - | - | -
PAS_chr4_0065_misfold_c: PAS_chr4_0065 Misfolding | PAS_chr4_0065_folding => PAS_chr4_0065_misfolding | cytoplasm | - | - | -
PAS_chr4_0065_degradation_misfolding_c: PAS_chr4_0065 Misfolding | PAS_chr4_0065_misfolding => PAS_chr4_0065_subunit | cytoplasm | - | - | -
r_PAS_chr4_0065_subunit_degradation | 442 H2O + 442 ATP + PAS_chr4_0065_subunit => 442 H+ + 442 Phosphate + 12 L-Glutamine + 22 L-Glutamate + 442 ADP + 11 L-Methionine + 17 L-Serine + 26 L-Alanine + 20 L-Aspartate + 25 Glycine + 16 L-Asparagine + 14 L-Arginine + 3 L-Tryptophan + 14 L-Phenylalanine + 26 L-Lysine + 18 L-Tyrosine + 15 L-Threonine + 8 L-Cysteine + 32 L-Leucine + 5 L-Histidine + 19 L-Valine + 16 L-Proline + 22 L-Isoleucine | cytoplasm | - | - | -
PAS_chr4_0081_folding_c: PAS_chr4_0081 folding into c | PAS_chr4_0081_peptide => PAS_chr4_0081_folding | cytoplasm | - | - | -
PAS_chr4_0081_misfold_c: PAS_chr4_0081 Misfolding | PAS_chr4_0081_folding => PAS_chr4_0081_misfolding | cytoplasm | - | - | -
PAS_chr4_0081_degradation_misfolding_c: PAS_chr4_0081 Misfolding | PAS_chr4_0081_misfolding => PAS_chr4_0081_subunit | cytoplasm | - | - | -
r_PAS_chr4_0081_subunit_degradation | 305 H2O + 305 ATP + PAS_chr4_0081_subunit => 305 H+ + 305 Phosphate + 7 L-Glutamine + 16 L-Glutamate + 305 ADP + 6 L-Methionine + 14 L-Serine + 12 L-Alanine + 14 L-Aspartate + 19 Glycine + 15 L-Asparagine + 4 L-Arginine + 9 L-Phenylalanine + 17 L-Lysine + 3 L-Tyrosine + 19 L-Threonine + 2 L-Cysteine + 20 L-Leucine + 5 L-Histidine + 28 L-Valine + 5 L-Proline + 21 L-Isoleucine | cytoplasm | - | - | -
PAS_chr4_0111_Post_translation_PSTA_sec_RAC_complex | PAS_chr4_0111_peptide => PAS_chr4_0111_translocate_1 | cytoplasm | - | - | -
PAS_chr4_0111_Post_translation_PSTA_sec_Ssa1_Ydj1_Snl1_complex | H2O + ATP + PAS_chr4_0111_translocate_1 => H+ + Phosphate + ADP + PAS_chr4_0111_translocate_2 | cytoplasm | - | - | -
PAS_chr4_0111_Post_translation_PSTA_sec_SEC61SEC63C_complex | PAS_chr4_0111_translocate_2 => PAS_chr4_0111_translocate_3 | cytoplasm | - | - | -
PAS_chr4_0111_ERNG_NG_sec_OSTC_complex: PAS_chr4_0111_ERNG_NG_OSTC_complex ER N-glycosylation | 2 (Glc)3(GlcNAc)2(Man)9(PP-Dol)1 + PAS_chr4_0111 => 2 Dolichyl phosphate + PAS_chr4_0111_G3M9 | endoplasmic reticulum | - | - | -
PAS_chr4_0111_ERNG_FLI_NG_sec_Cwh41p_complex: PAS_chr4_0111_ERNG_FLI_NG_Cwh41p_complex ER Glycan trimming I | 2 H2O + PAS_chr4_0111_G3M9 => 2 D-Glucose + PAS_chr4_0111_G2M9 | endoplasmic reticulum | - | - | -
PAS_chr4_0111_ERNG_FLII_NG_sec_Rot2p_complex: PAS_chr4_0111_ERNG_FLII_NG_Rot2p_complex ER Glycan trimming II | 2 H2O + PAS_chr4_0111_G2M9 => 2 D-Glucose + PAS_chr4_0111_G1M9 | endoplasmic reticulum | - | - | -
PAS_chr4_0111_ERNG_FLIII_NG_sec_Rot2p_complex: PAS_chr4_0111_ERNG_FLIII_NG_Rot2p_complex ER Glycan trimming III | 2 H2O + PAS_chr4_0111_G1M9 => 2 D-Glucose + PAS_chr4_0111_M9 | endoplasmic reticulum | - | - | -
PAS_chr4_0111_ERNG_FLIV_NG_sec_Mns1p_complex: PAS_chr4_0111_ERNG_FLIV_NG_Mns1p_complex ER demanosylation I | 2 H2O + PAS_chr4_0111_M9 => 2 D-Mannose + PAS_chr4_0111_M8 | endoplasmic reticulum | - | - | -
PAS_chr4_0111_COPII_TransM_ERGL1B_sec_Sec12p_Sar1p_Sec23p_Sec24p_Bet1p_Bos1p_complex: PAS_chr4_0111_M8_COPII_TransM_ERGL1B_sec_Sec12p_Sar1p_Sec23p_Sec24p_Bet1p_Bos1p_complex Pre budding complex forming for soluble proteins | H2O + GTP + PAS_chr4_0111_M8 => Phosphate + H+ + GDP + PAS_chr4_0111_M8_COP_coated | endoplasmic reticulum | - | - | -
PAS_chr4_0111_COPII_TransM_ERGL1B_sec_Sec12p_Sar1p_Shl23p_Lst1p_Bet1p_Bos1p_complex: PAS_chr4_0111_M8_COPII_TransM_ERGL1B_sec_Sec12p_Sar1p_Shl23p_Lst1p_Bet1p_Bos1p_complex Pre budding complex forming for soluble proteins | H2O + GTP + PAS_chr4_0111_M8 => Phosphate + H+ + GDP + PAS_chr4_0111_M8_COP_coated | endoplasmic reticulum | - | - | -
PAS_chr4_0111_misfold_ERAD_sec_Kar2p_complex: PAS chr4 0111 M9 ERAD misfold sec Kar2p complex | 14 ATP + 14 H2O + PAS_chr4_0111_M9 => 14 ADP + 14 Phosphate + 14 H+ + PAS_chr4_0111_M9_misf | endoplasmic reticulum | - | - | -
PAS_chr4_0111_ERAD2B: PAS chr4 0111 M9 ERAD2B | PAS_chr4_0111_M9_misf => PAS_chr4_0111_M9_misf_G1 | endoplasmic reticulum | - | - | -
PAS_chr4_0111_ERAD3A_sec_Mns1p_complex: PAS_chr4_0111_M9_ER demanosylation_s_ERAD3A_sec_Mns1p_complex | 2 H2O + PAS_chr4_0111_M9_misf_G1 => 2 D-Mannose + PAS_chr4_0111_M9_misf_G2 | endoplasmic reticulum | - | - | -
PAS_chr4_0111_ERAD4A_sec_Mnl1p_Pdi1p_complex: PAS_chr4_0111_M9_ERNG_FL_NG_Htm1p_Pdi1P complex ER demanosylation | 2 H2O + PAS_chr4_0111_M9_misf_G2 => 2 D-Mannose + PAS_chr4_0111_M9_misf_G3 | endoplasmic reticulum | - | - | -
PAS_chr4_0111_ERAD5B: PAS chr4 0111 M9 GPImisfoldII | PAS_chr4_0111_M9_misf_G3 => PAS_chr4_0111_M9_misf_G4 | endoplasmic reticulum | - | - | -
PAS_chr4_0111_ERADM_sec_Ubc6p_Ubc7p_Hrd1p_Hrd3p_Der1p_complex: PAS chr4 0111 M9 sec Ubc6p Ubc7p Hrd1p Hrd3p Der1p complex | PAS_chr4_0111_M9_misf_G4 => PAS_chr4_0111_M9_misf_G5 | endoplasmic reticulum | - | - | -
PAS_chr4_0111_ERADM2_sec_Ubc6p_Ubc7p_Doa10p_complex: PAS chr4 0111 M9 ERADM2 sec Ubc6p Ubc7p Doa10p complex | PAS_chr4_0111_M9_misf_G4 => PAS_chr4_0111_M9_misf_G5 | endoplasmic reticulum | - | - | -
PAS_chr4_0111_cycle_accumulation: PAS chr4 0111 M9 cycle accumulation | PAS_chr4_0111_M9_misf => PAS_chr4_0111_M9_misf2 | endoplasmic reticulum | - | - | -
PAS_chr4_0111_cycle_accumulation_sec_acc_Kar2p_complex: PAS chr4 0111 M9 cycle accumulation sec acc kar2p complex | 140 ATP + 140 H2O + PAS_chr4_0111_M9_misf2 => 140 ADP + 140 Phosphate + 140 H+ + PAS_chr4_0111_M9_misfolding_acc | endoplasmic reticulum | - | - | -
PAS_chr4_0112_folding_c: PAS_chr4_0112 folding into c | PAS_chr4_0112_peptide => PAS_chr4_0112_folding | cytoplasm | - | - | -
PAS_chr4_0112_misfold_c: PAS_chr4_0112 Misfolding | PAS_chr4_0112_folding => PAS_chr4_0112_misfolding | cytoplasm | - | - | -
PAS_chr4_0112_degradation_misfolding_c: PAS_chr4_0112 Misfolding | PAS_chr4_0112_misfolding => PAS_chr4_0112_subunit | cytoplasm | - | - | -
r_PAS_chr4_0112_subunit_degradation | 483 H2O + 483 ATP + PAS_chr4_0112_subunit => 483 H+ + 483 Phosphate + 13 L-Glutamine + 23 L-Glutamate + 483 ADP + 13 L-Methionine + 30 L-Serine + 28 L-Alanine + 23 L-Aspartate + 23 Glycine + 19 L-Asparagine + 19 L-Arginine + 2 L-Tryptophan + 15 L-Phenylalanine + 21 L-Lysine + 10 L-Tyrosine + 21 L-Threonine + 7 L-Cysteine + 32 L-Leucine + 13 L-Histidine + 26 L-Valine + 16 L-Proline + 19 L-Isoleucine | cytoplasm | - | - | -
PAS_chr4_0137_folding_c: PAS_chr4_0137 folding into c | PAS_chr4_0137_peptide => PAS_chr4_0137_folding | cytoplasm | - | - | -
PAS_chr4_0137_misfold_c: PAS_chr4_0137 Misfolding | PAS_chr4_0137_folding => PAS_chr4_0137_misfolding | cytoplasm | - | - | -
PAS_chr4_0137_degradation_misfolding_c: PAS_chr4_0137 Misfolding | PAS_chr4_0137_misfolding => PAS_chr4_0137_subunit | cytoplasm | - | - | -
r_PAS_chr4_0137_subunit_degradation | 955 H2O + 955 ATP + PAS_chr4_0137_subunit => 955 H+ + 955 Phosphate + 21 L-Glutamine + 51 L-Glutamate + 955 ADP + 9 L-Methionine + 56 L-Serine + 39 L-Alanine + 53 L-Aspartate + 31 Glycine + 38 L-Asparagine + 23 L-Arginine + 7 L-Tryptophan + 33 L-Phenylalanine + 56 L-Lysine + 35 L-Tyrosine + 39 L-Threonine + 7 L-Cysteine + 81 L-Leucine + 21 L-Histidine + 55 L-Valine + 36 L-Proline + 45 L-Isoleucine | cytoplasm | - | - | -
PAS_chr4_0147_folding_c: PAS_chr4_0147 folding into c | PAS_chr4_0147_peptide => PAS_chr4_0147_folding | cytoplasm | - | - | -
PAS_chr4_0147_misfold_c: PAS_chr4_0147 Misfolding | PAS_chr4_0147_folding => PAS_chr4_0147_misfolding | cytoplasm | - | - | -
PAS_chr4_0147_degradation_misfolding_c: PAS_chr4_0147 Misfolding | PAS_chr4_0147_misfolding => PAS_chr4_0147_subunit | cytoplasm | - | - | -
r_PAS_chr4_0147_subunit_degradation | 600 H2O + 600 ATP + PAS_chr4_0147_subunit => 600 H+ + 600 Phosphate + 19 L-Glutamine + 24 L-Glutamate + 600 ADP + 6 L-Methionine + 38 L-Serine + 28 L-Alanine + 31 L-Aspartate + 29 Glycine + 20 L-Asparagine + 17 L-Arginine + 5 L-Tryptophan + 28 L-Phenylalanine + 30 L-Lysine + 18 L-Tyrosine + 25 L-Threonine + 5 L-Cysteine + 42 L-Leucine + 8 L-Histidine + 29 L-Valine + 28 L-Proline + 33 L-Isoleucine | cytoplasm | - | - | -
PAS_chr4_0149_co_translation_TC_sec_SRPC_complex: PAS_chr4_0149 signal peptide recognition | PAS_chr4_0149_peptide => PAS_chr4_0149_translocate_1 | cytoplasm | - | - | -
PAS_chr4_0149_co_translation_TC_sec_SRC_complex: PAS_chr4_0149 signal peptide recognition | PAS_chr4_0149_translocate_1 => PAS_chr4_0149_translocate_2 | cytoplasm | - | - | -
PAS_chr4_0149_co_translation_TC_sec_SEC61C_complex: Biding of PAS_chr4_0149-SRPC-SRC to the translocator SEC61C SRCPC and SRC dissociation | 2 H2O + 2 GTP + PAS_chr4_0149_translocate_2 => H+ + 2 Phosphate + 2 GDP + PAS_chr4_0149_translocate_3 | cytoplasm | - | - | -
PAS_chr4_0149_co_translation_TC_sec_SSH1C_complex: Biding of PAS_chr4_0149-SRPC-SRC to the translocator SEC61C alternative SRCPC and SRC dissociation | 2 H2O + 2 GTP + PAS_chr4_0149_translocate_2 => H+ + 2 Phosphate + 2 GDP + PAS_chr4_0149_translocate_3 | cytoplasm | - | - | -
PAS_chr4_0149_ERNG_NG_sec_OSTC_complex: PAS_chr4_0149_ERNG_NG_OSTC_complex ER N-glycosylation | 2 (Glc)3(GlcNAc)2(Man)9(PP-Dol)1 + PAS_chr4_0149 => 2 Dolichyl phosphate + PAS_chr4_0149_G3M9 | endoplasmic reticulum | - | - | -
PAS_chr4_0149_ERNG_FLI_NG_sec_Cwh41p_complex: PAS_chr4_0149_ERNG_FLI_NG_Cwh41p_complex ER Glycan trimming I | 2 H2O + PAS_chr4_0149_G3M9 => 2 D-Glucose + PAS_chr4_0149_G2M9 | endoplasmic reticulum | - | - | -
PAS_chr4_0149_ERNG_FLII_NG_sec_Rot2p_complex: PAS_chr4_0149_ERNG_FLII_NG_Rot2p_complex ER Glycan trimming II | 2 H2O + PAS_chr4_0149_G2M9 => 2 D-Glucose + PAS_chr4_0149_G1M9 | endoplasmic reticulum | - | - | -
PAS_chr4_0149_ERNG_FLIII_NG_sec_Rot2p_complex: PAS_chr4_0149_ERNG_FLIII_NG_Rot2p_complex ER Glycan trimming III | 2 H2O + PAS_chr4_0149_G1M9 => 2 D-Glucose + PAS_chr4_0149_M9 | endoplasmic reticulum | - | - | -
PAS_chr4_0149_ERNG_FLIV_NG_sec_Mns1p_complex: PAS_chr4_0149_ERNG_FLIV_NG_Mns1p_complex ER demanosylation I | 2 H2O + PAS_chr4_0149_M9 => 2 D-Mannose + PAS_chr4_0149_M8 | endoplasmic reticulum | - | - | -
PAS_chr4_0149_COPII_TransM_ERGL1B_sec_Sec12p_Sar1p_Sec23p_Sec24p_Bet1p_Bos1p_complex: PAS_chr4_0149_M8_COPII_TransM_ERGL1B_sec_Sec12p_Sar1p_Sec23p_Sec24p_Bet1p_Bos1p_complex Pre budding complex forming for soluble proteins | H2O + GTP + PAS_chr4_0149_M8 => Phosphate + H+ + GDP + PAS_chr4_0149_M8_COP_coated | endoplasmic reticulum | - | - | -
PAS_chr4_0149_COPII_TransM_ERGL1B_sec_Sec12p_Sar1p_Shl23p_Lst1p_Bet1p_Bos1p_complex: PAS_chr4_0149_M8_COPII_TransM_ERGL1B_sec_Sec12p_Sar1p_Shl23p_Lst1p_Bet1p_Bos1p_complex Pre budding complex forming for soluble proteins | H2O + GTP + PAS_chr4_0149_M8 => Phosphate + H+ + GDP + PAS_chr4_0149_M8_COP_coated | endoplasmic reticulum | - | - | -
PAS_chr4_0149_misfold_ERAD_sec_Kar2p_complex: PAS chr4 0149 M9 ERAD misfold sec Kar2p complex | 7 ATP + 7 H2O + PAS_chr4_0149_M9 => 7 ADP + 7 Phosphate + 7 H+ + PAS_chr4_0149_M9_misf | endoplasmic reticulum | - | - | -
PAS_chr4_0149_ERAD2B: PAS chr4 0149 M9 ERAD2B | PAS_chr4_0149_M9_misf => PAS_chr4_0149_M9_misf_G1 | endoplasmic reticulum | - | - | -
PAS_chr4_0149_ERAD3A_sec_Mns1p_complex: PAS_chr4_0149_M9_ER demanosylation_s_ERAD3A_sec_Mns1p_complex | 2 H2O + PAS_chr4_0149_M9_misf_G1 => 2 D-Mannose + PAS_chr4_0149_M9_misf_G2 | endoplasmic reticulum | - | - | -
PAS_chr4_0149_ERAD4A_sec_Mnl1p_Pdi1p_complex: PAS_chr4_0149_M9_ERNG_FL_NG_Htm1p_Pdi1P complex ER demanosylation | 2 H2O + PAS_chr4_0149_M9_misf_G2 => 2 D-Mannose + PAS_chr4_0149_M9_misf_G3 | endoplasmic reticulum | - | - | -
PAS_chr4_0149_ERAD5B: PAS chr4 0149 M9 GPImisfoldII | PAS_chr4_0149_M9_misf_G3 => PAS_chr4_0149_M9_misf_G4 | endoplasmic reticulum | - | - | -
PAS_chr4_0149_ERADM_sec_Ubc6p_Ubc7p_Hrd1p_Hrd3p_Der1p_complex: PAS chr4 0149 M9 sec Ubc6p Ubc7p Hrd1p Hrd3p Der1p complex | PAS_chr4_0149_M9_misf_G4 => PAS_chr4_0149_M9_misf_G5 | endoplasmic reticulum | - | - | -
PAS_chr4_0149_ERADM2_sec_Ubc6p_Ubc7p_Doa10p_complex: PAS chr4 0149 M9 ERADM2 sec Ubc6p Ubc7p Doa10p complex | PAS_chr4_0149_M9_misf_G4 => PAS_chr4_0149_M9_misf_G5 | endoplasmic reticulum | - | - | -
PAS_chr4_0149_cycle_accumulation: PAS chr4 0149 M9 cycle accumulation | PAS_chr4_0149_M9_misf => PAS_chr4_0149_M9_misf2 | endoplasmic reticulum | - | - | -
PAS_chr4_0149_cycle_accumulation_sec_acc_Kar2p_complex: PAS chr4 0149 M9 cycle accumulation sec acc kar2p complex | 70 ATP + 70 H2O + PAS_chr4_0149_M9_misf2 => 70 ADP + 70 Phosphate + 70 H+ + PAS_chr4_0149_M9_misfolding_acc | endoplasmic reticulum | - | - | -
PAS_chr4_0150_folding_c: PAS_chr4_0150 folding into c | PAS_chr4_0150_peptide => PAS_chr4_0150_folding | cytoplasm | - | - | -
PAS_chr4_0150_misfold_c: PAS_chr4_0150 Misfolding | PAS_chr4_0150_folding => PAS_chr4_0150_misfolding | cytoplasm | - | - | -
PAS_chr4_0150_degradation_misfolding_c: PAS_chr4_0150 Misfolding | PAS_chr4_0150_misfolding => PAS_chr4_0150_subunit | cytoplasm | - | - | -
r_PAS_chr4_0150_subunit_degradation | 674 H2O + 674 ATP + PAS_chr4_0150_subunit => 674 H+ + 674 Phosphate + 12 L-Glutamine + 34 L-Glutamate + 674 ADP + 12 L-Methionine + 40 L-Serine + 41 L-Alanine + 31 L-Aspartate + 29 Glycine + 20 L-Asparagine + 22 L-Arginine + 3 L-Tryptophan + 14 L-Phenylalanine + 35 L-Lysine + 14 L-Tyrosine + 37 L-Threonine + 6 L-Cysteine + 44 L-Leucine + 14 L-Histidine + 48 L-Valine + 19 L-Proline + 45 L-Isoleucine | cytoplasm | - | - | -
PAS_chr4_0153_co_translation_TC_sec_SRPC_complex: PAS_chr4_0153 signal peptide recognition | PAS_chr4_0153_peptide => PAS_chr4_0153_translocate_1 | cytoplasm | - | - | -
PAS_chr4_0153_co_translation_TC_sec_SRC_complex: PAS_chr4_0153 signal peptide recognition | PAS_chr4_0153_translocate_1 => PAS_chr4_0153_translocate_2 | cytoplasm | - | - | -
PAS_chr4_0153_co_translation_TC_sec_SEC61C_complex: Biding of PAS_chr4_0153-SRPC-SRC to the translocator SEC61C SRCPC and SRC dissociation | 2 H2O + 2 GTP + PAS_chr4_0153_translocate_2 => H+ + 2 Phosphate + 2 GDP + PAS_chr4_0153_translocate_3 | cytoplasm | - | - | -
PAS_chr4_0153_co_translation_TC_sec_SSH1C_complex: Biding of PAS_chr4_0153-SRPC-SRC to the translocator SEC61C alternative SRCPC and SRC dissociation | 2 H2O + 2 GTP + PAS_chr4_0153_translocate_2 => H+ + 2 Phosphate + 2 GDP + PAS_chr4_0153_translocate_3 | cytoplasm | - | - | -
PAS_chr4_0167_folding_c: PAS_chr4_0167 folding into c | PAS_chr4_0167_peptide => PAS_chr4_0167_folding | cytoplasm | - | - | -
PAS_chr4_0167_misfold_c: PAS_chr4_0167 Misfolding | PAS_chr4_0167_folding => PAS_chr4_0167_misfolding | cytoplasm | - | - | -
PAS_chr4_0167_degradation_misfolding_c: PAS_chr4_0167 Misfolding | PAS_chr4_0167_misfolding => PAS_chr4_0167_subunit | cytoplasm | - | - | -
r_PAS_chr4_0167_subunit_degradation | 1574 H2O + 1574 ATP + PAS_chr4_0167_subunit => 1574 H+ + 1574 Phosphate + 37 L-Glutamine + 93 L-Glutamate + 1574 ADP + 21 L-Methionine + 132 L-Serine + 65 L-Alanine + 72 L-Aspartate + 71 Glycine + 49 L-Asparagine + 62 L-Arginine + 16 L-Tryptophan + 58 L-Phenylalanine + 83 L-Lysine + 42 L-Tyrosine + 71 L-Threonine + 11 L-Cysteine + 105 L-Leucine + 25 L-Histidine + 75 L-Valine + 53 L-Proline + 71 L-Isoleucine | cytoplasm | - | - | -
PAS_chr4_0173_folding_c: PAS_chr4_0173 folding into c | PAS_chr4_0173_peptide => PAS_chr4_0173_folding | cytoplasm | - | - | -
PAS_chr4_0173_misfold_c: PAS_chr4_0173 Misfolding | PAS_chr4_0173_folding => PAS_chr4_0173_misfolding | cytoplasm | - | - | -
PAS_chr4_0173_degradation_misfolding_c: PAS_chr4_0173 Misfolding | PAS_chr4_0173_misfolding => PAS_chr4_0173_subunit | cytoplasm | - | - | -
r_PAS_chr4_0173_subunit_degradation | 2381 H2O + 2381 ATP + PAS_chr4_0173_subunit => 2381 H+ + 2381 Phosphate + 65 L-Glutamine + 118 L-Glutamate + 2381 ADP + 32 L-Methionine + 125 L-Serine + 141 L-Alanine + 111 L-Aspartate + 149 Glycine + 66 L-Asparagine + 66 L-Arginine + 25 L-Tryptophan + 74 L-Phenylalanine + 127 L-Lysine + 63 L-Tyrosine + 92 L-Threonine + 23 L-Cysteine + 154 L-Leucine + 31 L-Histidine + 161 L-Valine + 106 L-Proline + 104 L-Isoleucine | cytoplasm | - | - | -
PAS_chr4_0191_folding_c: PAS_chr4_0191 folding into c | PAS_chr4_0191_peptide => PAS_chr4_0191_folding | cytoplasm | - | - | -
PAS_chr4_0191_misfold_c: PAS_chr4_0191 Misfolding | PAS_chr4_0191_folding => PAS_chr4_0191_misfolding | cytoplasm | - | - | -
PAS_chr4_0191_degradation_misfolding_c: PAS_chr4_0191 Misfolding | PAS_chr4_0191_misfolding => PAS_chr4_0191_subunit | cytoplasm | - | - | -
r_PAS_chr4_0191_subunit_degradation | 755 H2O + 755 ATP + PAS_chr4_0191_subunit => 755 H+ + 755 Phosphate + 18 L-Glutamine + 31 L-Glutamate + 755 ADP + 16 L-Methionine + 26 L-Serine + 40 L-Alanine + 43 L-Aspartate + 31 Glycine + 27 L-Asparagine + 26 L-Arginine + 9 L-Tryptophan + 19 L-Phenylalanine + 41 L-Lysine + 22 L-Tyrosine + 39 L-Threonine + 6 L-Cysteine + 58 L-Leucine + 16 L-Histidine + 42 L-Valine + 36 L-Proline + 36 L-Isoleucine | cytoplasm | - | - | -
PAS_chr4_0196_folding_c: PAS_chr4_0196 folding into c | PAS_chr4_0196_peptide => PAS_chr4_0196_folding | cytoplasm | - | - | -
PAS_chr4_0196_misfold_c: PAS_chr4_0196 Misfolding | PAS_chr4_0196_folding => PAS_chr4_0196_misfolding | cytoplasm | - | - | -
PAS_chr4_0196_degradation_misfolding_c: PAS_chr4_0196 Misfolding | PAS_chr4_0196_misfolding => PAS_chr4_0196_subunit | cytoplasm | - | - | -
r_PAS_chr4_0196_subunit_degradation | 664 H2O + 664 ATP + PAS_chr4_0196_subunit => 664 H+ + 664 Phosphate + 16 L-Glutamine + 37 L-Glutamate + 664 ADP + 8 L-Methionine + 47 L-Serine + 28 L-Alanine + 29 L-Aspartate + 31 Glycine + 30 L-Asparagine + 23 L-Arginine + 8 L-Tryptophan + 26 L-Phenylalanine + 36 L-Lysine + 12 L-Tyrosine + 32 L-Threonine + 2 L-Cysteine + 47 L-Leucine + 13 L-Histidine + 34 L-Valine + 21 L-Proline + 32 L-Isoleucine | cytoplasm | - | - | -
PAS_chr4_0197_folding_c: PAS_chr4_0197 folding into c | PAS_chr4_0197_peptide => PAS_chr4_0197_folding | cytoplasm | - | - | -
PAS_chr4_0197_misfold_c: PAS_chr4_0197 Misfolding | PAS_chr4_0197_folding => PAS_chr4_0197_misfolding | cytoplasm | - | - | -
PAS_chr4_0197_degradation_misfolding_c: PAS_chr4_0197 Misfolding | PAS_chr4_0197_misfolding => PAS_chr4_0197_subunit | cytoplasm | - | - | -
r_PAS_chr4_0197_subunit_degradation | 520 H2O + 520 ATP + PAS_chr4_0197_subunit => 520 H+ + 520 Phosphate + 9 L-Glutamine + 36 L-Glutamate + 520 ADP + 13 L-Methionine + 25 L-Serine + 37 L-Alanine + 30 L-Aspartate + 13 Glycine + 24 L-Asparagine + 13 L-Arginine + 6 L-Tryptophan + 31 L-Phenylalanine + 34 L-Lysine + 9 L-Tyrosine + 14 L-Threonine + 6 L-Cysteine + 38 L-Leucine + 9 L-Histidine + 23 L-Valine + 10 L-Proline + 21 L-Isoleucine | cytoplasm | - | - | -
PAS_chr4_0198_Post_translation_PSTA_sec_RAC_complex | PAS_chr4_0198_peptide => PAS_chr4_0198_translocate_1 | cytoplasm | - | - | -
PAS_chr4_0198_Post_translation_PSTA_sec_Ssa1_Ydj1_Snl1_complex | H2O + ATP + PAS_chr4_0198_translocate_1 => H+ + Phosphate + ADP + PAS_chr4_0198_translocate_2 | cytoplasm | - | - | -
PAS_chr4_0198_Post_translation_PSTA_sec_SEC61SEC63C_complex | PAS_chr4_0198_translocate_2 => PAS_chr4_0198_translocate_3 | cytoplasm | - | - | -
PAS_chr4_0198_ERNG_NG_sec_OSTC_complex: PAS_chr4_0198_ERNG_NG_OSTC_complex ER N-glycosylation | (Glc)3(GlcNAc)2(Man)9(PP-Dol)1 + PAS_chr4_0198 => Dolichyl phosphate + PAS_chr4_0198_G3M9 | endoplasmic reticulum | - | - | -
PAS_chr4_0198_ERNG_FLI_NG_sec_Cwh41p_complex: PAS_chr4_0198_ERNG_FLI_NG_Cwh41p_complex ER Glycan trimming I | H2O + PAS_chr4_0198_G3M9 => D-Glucose + PAS_chr4_0198_G2M9 | endoplasmic reticulum | - | - | -
PAS_chr4_0198_ERNG_FLII_NG_sec_Rot2p_complex: PAS_chr4_0198_ERNG_FLII_NG_Rot2p_complex ER Glycan trimming II | H2O + PAS_chr4_0198_G2M9 => D-Glucose + PAS_chr4_0198_G1M9 | endoplasmic reticulum | - | - | -
PAS_chr4_0198_ERNG_FLIII_NG_sec_Rot2p_complex: PAS_chr4_0198_ERNG_FLIII_NG_Rot2p_complex ER Glycan trimming III | H2O + PAS_chr4_0198_G1M9 => D-Glucose + PAS_chr4_0198_M9 | endoplasmic reticulum | - | - | -
PAS_chr4_0198_ERNG_FLIV_NG_sec_Mns1p_complex: PAS_chr4_0198_ERNG_FLIV_NG_Mns1p_complex ER demanosylation I | H2O + PAS_chr4_0198_M9 => D-Mannose + PAS_chr4_0198_M8 | endoplasmic reticulum | - | - | -
PAS_chr4_0198_COPII_normal_ERGL1A_sec_Sec12p_Sar1p_Sec23p_Sec24p_Erv29p_Bet1p_Bos1p_complex: PAS_chr4_0198_M8_s_COPII_normal_ERGL1A_sec_Sec12p_Sar1p_Sec23p_Sec24p_Erv29p_Bet1p_Bos1p_complex Pre budding complex forming for soluble proteins | H2O + GTP + PAS_chr4_0198_M8 => Phosphate + H+ + GDP + PAS_chr4_0198_M8_COP_coated | endoplasmic reticulum | - | - | -
PAS_chr4_0198_COPII_normal_ERGL1A_sec_Sec12p_Sar1p_Shl23p_Lst1p_Erv29p_Bet1p_Bos1p_complex: PAS_chr4_0198_M8_s_COPII_normal_ERGL1A_sec_Sec12p_Sar1p_Shl23p_Lst1p_Erv29p_Bet1p_Bos1p_complex Pre budding complex forming for soluble proteins | H2O + GTP + PAS_chr4_0198_M8 => Phosphate + H+ + GDP + PAS_chr4_0198_M8_COP_coated | endoplasmic reticulum | - | - | -
PAS_chr4_0198_misfold_ERAD_sec_Kar2p_complex: PAS chr4 0198 M9 ERAD misfold sec Kar2p complex | 5 ATP + 5 H2O + PAS_chr4_0198_M9 => 5 ADP + 5 Phosphate + 5 H+ + PAS_chr4_0198_M9_misf | endoplasmic reticulum | - | - | -
PAS_chr4_0198_ERAD2B: PAS chr4 0198 M9 ERAD2B | PAS_chr4_0198_M9_misf => PAS_chr4_0198_M9_misf_G1 | endoplasmic reticulum | - | - | -
PAS_chr4_0198_ERAD3A_sec_Mns1p_complex: PAS_chr4_0198_M9_ER demanosylation_s_ERAD3A_sec_Mns1p_complex | H2O + PAS_chr4_0198_M9_misf_G1 => D-Mannose + PAS_chr4_0198_M9_misf_G2 | endoplasmic reticulum | - | - | -
PAS_chr4_0198_ERAD4A_sec_Mnl1p_Pdi1p_complex: PAS_chr4_0198_M9_ERNG_FL_NG_Htm1p_Pdi1P complex ER demanosylation | H2O + PAS_chr4_0198_M9_misf_G2 => D-Mannose + PAS_chr4_0198_M9_misf_G3 | endoplasmic reticulum | - | - | -
PAS_chr4_0198_ERAD5B: PAS chr4 0198 M9 GPImisfoldII | PAS_chr4_0198_M9_misf_G3 => PAS_chr4_0198_M9_misf_G4 | endoplasmic reticulum | - | - | -
PAS_chr4_0198_ERADL_sec_Ubc6p_Ubc7p_Yos9p_Hrd1p_Hrd3p_Der1p_Usa1p_complex: PAS_chr4_0198_M9_Survaliancecplx formation of misfoled protein_Yos9p_Hrd3p_Hrd1p_Usa1p_Der1p | PAS_chr4_0198_M9_misf_G4 => PAS_chr4_0198_M9_misf_G5 | endoplasmic reticulum | - | - | -
PAS_chr4_0198_cycle_accumulation: PAS chr4 0198 M9 cycle accumulation | PAS_chr4_0198_M9_misf => PAS_chr4_0198_M9_misf2 | endoplasmic reticulum | - | - | -
PAS_chr4_0198_cycle_accumulation_sec_acc_Kar2p_complex: PAS chr4 0198 M9 cycle accumulation sec acc kar2p complex | 50 ATP + 50 H2O + PAS_chr4_0198_M9_misf2 => 50 ADP + 50 Phosphate + 50 H+ + PAS_chr4_0198_M9_misfolding_acc | endoplasmic reticulum | - | - | -
PAS_chr4_0212_folding_c: PAS_chr4_0212 folding into c | PAS_chr4_0212_peptide => PAS_chr4_0212_folding | cytoplasm | - | - | -
PAS_chr4_0212_misfold_c: PAS_chr4_0212 Misfolding | PAS_chr4_0212_folding => PAS_chr4_0212_misfolding | cytoplasm | - | - | -
PAS_chr4_0212_degradation_misfolding_c: PAS_chr4_0212 Misfolding | PAS_chr4_0212_misfolding => PAS_chr4_0212_subunit | cytoplasm | - | - | -
r_PAS_chr4_0212_subunit_degradation | 282 H2O + 282 ATP + PAS_chr4_0212_subunit => 282 H+ + 282 Phosphate + 3 L-Glutamine + 17 L-Glutamate + 282 ADP + 2 L-Methionine + 15 L-Serine + 20 L-Alanine + 13 L-Aspartate + 19 Glycine + 11 L-Asparagine + 9 L-Arginine + L-Tryptophan + 11 L-Phenylalanine + 20 L-Lysine + 6 L-Tyrosine + 6 L-Threonine + 20 L-Leucine + L-Histidine + 26 L-Valine + 6 L-Proline + 12 L-Isoleucine | cytoplasm | - | - | -
PAS_chr4_0226_folding_c: PAS_chr4_0226 folding into c | PAS_chr4_0226_peptide => PAS_chr4_0226_folding | cytoplasm | - | - | -
PAS_chr4_0226_misfold_c: PAS_chr4_0226 Misfolding | PAS_chr4_0226_folding => PAS_chr4_0226_misfolding | cytoplasm | - | - | -
PAS_chr4_0226_degradation_misfolding_c: PAS_chr4_0226 Misfolding | PAS_chr4_0226_misfolding => PAS_chr4_0226_subunit | cytoplasm | - | - | -
r_PAS_chr4_0226_subunit_degradation | 512 H2O + 512 ATP + PAS_chr4_0226_subunit => 512 H+ + 512 Phosphate + 16 L-Glutamine + 35 L-Glutamate + 512 ADP + 6 L-Methionine + 16 L-Serine + 31 L-Alanine + 21 L-Aspartate + 28 Glycine + 16 L-Asparagine + 18 L-Arginine + 3 L-Tryptophan + 13 L-Phenylalanine + 38 L-Lysine + 10 L-Tyrosine + 17 L-Threonine + 3 L-Cysteine + 35 L-Leucine + 6 L-Histidine + 28 L-Valine + 20 L-Proline + 35 L-Isoleucine | cytoplasm | - | - | -